panGardnerella_vaginalis (korem-lab/pymgpipe): Urea cycle
Organism: Gardnerella vaginalis
4 reactions.

- L-arginine + Water -> Ornithine + Urea in the cytosol. Arginase (EC 3.5.3.1), no gene assigned.
- proton + Ornithine -> Carbon dioxide + Putrescine in the cytosol. Ornithine Decarboxylase (EC 4.1.1.17), no gene assigned.
- S-Adenosylmethioninamine + Putrescine -> 5-Methylthioadenosine + proton + Spermidine in the cytosol. Spermidine Synthase (EC 2.5.1.16), no gene assigned.
- L-Glutamate 5-semialdehyde -> 1-Pyrroline-5-carboxylate + Water + proton in the cytosol. L-Glutamate 5-Semialdehyde Dehydratase (Spontaneous), no gene assigned.